A KEGG organism pathway
Organism: Pseudomonas aeruginosa MTB-1 (Prokaryotes > Bacteria > other Gammaproteobacteria > Pseudomonas)
Genes are placed on KEGG's reference pathway by orthology. The organism may not use every step.

## Reaction sequence 1 (genes listed for only part of it)
(1) Acetyl-CoA + Oxaloacetate <=> Citrate. Citrate + CoA <=> Acetyl-CoA + H2O + Oxaloacetate (R00351, EC 2.3.3.1, 2.3.3.5). Catalysed by citrate synthase: gltA (U769_17840); 2-methylcitrate synthase: U769_22180.
(2) Citrate <=> cis-Aconitate. Citrate <=> cis-Aconitate + H2O (R01325, EC 4.2.1.3). Catalysed by aconitate hydratase: U769_17945; aconitate hydratase 2 / 2-methylisocitrate dehydratase: U769_16780.
(3) cis-Aconitate <=> Isocitrate. Isocitrate <=> cis-Aconitate + H2O (R01900, EC 4.2.1.3). Catalysed by aconitate hydratase: U769_17945; aconitate hydratase 2 / 2-methylisocitrate dehydratase: U769_16780.
(4) Isocitrate => Glyoxylate. Isocitrate <=> Succinate + Glyoxylate (R00479, EC 4.1.3.1). Catalysed by isocitrate/methylisocitrate lyase: U769_12000.
(5) Acetyl-CoA + Glyoxylate <=> (S)-Malate. (S)-Malate + CoA <=> Acetyl-CoA + H2O + Glyoxylate (R00472, EC 2.3.3.9). Catalysed by malate synthase: U769_02470.
(6) (S)-Malate <=> Oxaloacetate. Reaction R00342. No gene is listed for this step.

## Further reactions
  Acetyl-CoA => Acetoacetyl-CoA. 2 Acetyl-CoA <=> CoA + Acetoacetyl-CoA (R00238, EC 2.3.1.9). Catalysed by acetyl-CoA C-acetyltransferase: U769_05215, U769_12450, U769_15275, U769_17040, U769_26270.
  (R)-3-Hydroxybutanoyl-CoA => Crotonoyl-CoA. (R)-3-Hydroxybutanoyl-CoA <=> Crotonoyl-CoA + H2O (R03027, EC 4.2.1.55). Catalysed by 3-hydroxybutyryl-CoA dehydratase: U769_08350.
  2-Phosphoglycolate => Glycolate. 2-Phosphoglycolate + H2O <=> Glycolate + Orthophosphate (R01334, EC 3.1.3.18). Catalysed by phosphoglycolate phosphatase: U769_00350, U769_03110, U769_10065.
  Glycolate + Oxygen <=> Glyoxylate + Hydrogen peroxide (R00475, EC 1.1.3.15). Catalysed by glycolate dehydrogenase FAD-linked subunit: U769_29430; glycolate dehydrogenase FAD-binding subunit: glcE (U769_29425); glycolate dehydrogenase iron-sulfur subunit: glcF (U769_29420).
  Hydrogen peroxide => Oxygen. 2 Hydrogen peroxide <=> Oxygen + 2 H2O (R00009, EC 1.11.1.6). Catalysed by catalase: U769_03670, katE (U769_14555), U769_25260.
  Glyoxylate + L-Glutamate => 2-Oxoglutarate + Glycine. Glycine + 2-Oxoglutarate <=> Glyoxylate + L-Glutamate (R00372, EC 2.6.1.-). Catalysed by 2-aminoadipate transaminase: U769_17470.
  Glyoxylate => Glycine. L-Alanine + Glyoxylate <=> Pyruvate + Glycine (R00369, EC 2.6.1.-). Catalysed by 2-aminoadipate transaminase: U769_17470.
  Glycine => L-Serine. 5,10-Methylenetetrahydrofolate + Glycine + H2O <=> Tetrahydrofolate + L-Serine (R00945, EC 2.1.2.1). Catalysed by glycine hydroxymethyltransferase: glyA (U769_13005), glyA (U769_25205), glyA (U769_29760).
  Hydroxypyruvate => D-Glycerate. D-Glycerate + NAD+ <=> Hydroxypyruvate + NADH + H+ (R01388, EC 1.1.1.29, 1.1.1.81). Catalysed by glycerate dehydrogenase: U769_25330; glyoxylate/hydroxypyruvate/2-ketogluconate reductase: U769_05375.
  Hydroxypyruvate => D-Glycerate. D-Glycerate + NADP+ <=> Hydroxypyruvate + NADPH + H+ (R01392, EC 1.1.1.79, 1.1.1.81). Catalysed by glyoxylate/hydroxypyruvate/2-ketogluconate reductase: U769_05375.
  Glycine => Ammonia. Glycine + Tetrahydrofolate + NAD+ <=> 5,10-Methylenetetrahydrofolate + Ammonia + CO2 + NADH + H+ (R01221, EC 1.4.1.27). Catalysed by glycine cleavage system P protein (glycine dehydrogenase): U769_13000, U769_28710; dihydrolipoyl dehydrogenase: U769_13955, U769_17805, U769_26505; glycine cleavage system T protein (aminomethyltransferase): gcvT (U769_13015), gcvT (U769_28720); glycine cleavage system H protein: U769_08775, U769_12995, U769_26325, U769_28715.
  Glyoxylate => 2-Hydroxy-3-oxopropanoate. 2 Glyoxylate <=> 2-Hydroxy-3-oxopropanoate + CO2 (R00013, EC 4.1.1.47). Catalysed by tartronate-semialdehyde synthase: U769_18250.
  Formate <=> CO2. Formate + NAD+ <=> H+ + CO2 + NADH (R00519, EC 1.17.1.9). Catalysed by formate dehydrogenase major subunit: U769_26410, U769_26415; formate dehydrogenase iron-sulfur subunit: U769_26405; formate dehydrogenase subunit gamma: U769_26400.
  Glycolate <=> Glyoxylate. Glycolate + NADP+ <=> Glyoxylate + NADPH + H+ (R00465, EC 1.1.1.79). Catalysed by glyoxylate/hydroxypyruvate/2-ketogluconate reductase: U769_05375.
  Glycolate => Glyoxylate. Glycolate + Acceptor <=> Glyoxylate + Reduced acceptor (R00476, EC 1.1.99.14). Catalysed by glycolate dehydrogenase FAD-linked subunit: U769_29430; glycolate dehydrogenase FAD-binding subunit: glcE; glycolate dehydrogenase iron-sulfur subunit: glcF.
  Glycolate <=> Glyoxylate. Glycolate + NAD+ <=> Glyoxylate + NADH + H+ (R00717, EC 1.1.1.29). Catalysed by glycerate dehydrogenase: U769_25330.
  L-Glutamate => L-Glutamine. ATP + L-Glutamate + Ammonia <=> ADP + Orthophosphate + L-Glutamine (R00253, EC 6.3.1.2). Catalysed by glutamine synthetase: U769_01515, U769_01525, U769_08065, U769_15080, U769_17925, glnA (U769_27955), U769_30235, U769_30305.
  Hydroxypyruvate <=> 2-Hydroxy-3-oxopropanoate (R01394, EC 5.3.1.22). Catalysed by hydroxypyruvate isomerase: U769_18255.
  D-Glycerate <=> 2-Hydroxy-3-oxopropanoate. D-Glycerate + NAD+ <=> 2-Hydroxy-3-oxopropanoate + NADH + H+ (R01745, EC 1.1.1.60). Catalysed by 2-hydroxy-3-oxopropionate reductase: U769_18260.
  D-Glycerate <=> 2-Hydroxy-3-oxopropanoate. D-Glycerate + NADP+ <=> 2-Hydroxy-3-oxopropanoate + NADPH + H+ (R01747, EC 1.1.1.60). Catalysed by 2-hydroxy-3-oxopropionate reductase: U769_18260.
  D-Glycerate => 2-Phospho-D-glycerate. D-Glycerate + ATP <=> 2-Phospho-D-glycerate + ADP (R08572, EC 2.7.1.165). Catalysed by glycerate 2-kinase: U769_20535; glycerate 2-kinase: U769_18265.
  Acetate => Acetyl-CoA. ATP + Acetate + CoA <=> AMP + Diphosphate + Acetyl-CoA (R00235, EC 6.2.1.1). Catalysed by acetyl-CoA synthetase: U769_12440, U769_21375, U769_25995.
  4-Hydroxy-2-oxoglutarate <=> Pyruvate + Glyoxylate (R00470, EC 4.1.3.42). Catalysed by 2-dehydro-3-deoxyphosphogluconate aldolase / (4S)-4-hydroxy-2-oxoglutarate aldolase: U769_09010, U769_09245.
  N-Formylderivatives => Formate. N-Formyl-L-glutamate + H2O <=> Formate + L-Glutamate (R00525, EC 3.5.1.68). Catalysed by N-formylglutamate deformylase: U769_27815.
  N-Formylderivatives => Formate. 10-Formyltetrahydrofolate + H2O <=> Formate + Tetrahydrofolate (R00944, EC 3.5.1.10). Catalysed by formyltetrahydrofolate deformylase: U769_23245, U769_29785.
  N-Formylderivatives => Formate. L-Formylkynurenine + H2O <=> Formate + L-Kynurenine (R01959, EC 3.5.1.9). Catalysed by arylformamidase: U769_14875.

## Compounds on the reference map, across all species
Oxygen; CO2; Ammonia; Pyruvate; Acetyl-CoA; L-Glutamate; 2-Oxoglutarate; Hydrogen peroxide; Acetate; Oxaloacetate; Glycine; Succinate; Glyoxylate; Formate; L-Glutamine; L-Serine; Succinyl-CoA; Propanoyl-CoA; Glycerone phosphate; Butanoyl-CoA; (S)-Malate; Citrate; Glycolate; Hydroxypyruvate; 3-Phospho-D-glycerate; Oxalate; D-Glycerate; Glycolaldehyde; Isocitrate; Oxalyl-CoA; Acetoacetyl-CoA; cis-Aconitate; meso-Tartaric acid; 2-Phospho-D-glycerate; (S)-Methylmalonyl-CoA; Formyl-CoA; Crotonoyl-CoA; Pentanoyl-CoA; (R,R)-Tartaric acid; Dihydroxyfumarate; 2-Phosphoglycolate; 4-Hydroxy-2-oxoglutarate; 2-Hydroxy-3-oxopropanoate; D-Ribulose 1,5-bisphosphate; (R)-Methylmalonyl-CoA; Ethylene glycol; Mesaconate; 3-Ethylmalate; 3-Oxalomalate; 3-Propylmalate; Formyl phosphate; 2-Hydroxy-3-oxoadipate; 2-Hydroxy-3-oxosuccinate; trans-2,3-Epoxysuccinate; (R)-3-Hydroxybutanoyl-CoA; L-threo-3-Methylaspartate; L-Malyl-CoA; L-erythro-3-Methylmalyl-CoA; 2-Methylfumaryl-CoA; N-Formylderivatives; (2S)-Ethylmalonyl-CoA; (2S)-Methylsuccinyl-CoA; (2R)-Ethylmalonyl-CoA; D-Ribulose 1-phosphate

The pathway described above: Glyoxylate and dicarboxylate metabolism - Pseudomonas aeruginosa MTB-1
KEGG pathway paem00630
Class: Metabolism > Carbohydrate metabolism

## Modules complete in this genome
  Glycine cleavage system (M00621)

## Related pathways
  Glycolysis / Gluconeogenesis; Citrate cycle (TCA cycle); Pentose phosphate pathway; Ascorbate and aldarate metabolism; Fatty acid degradation; Purine metabolism; Alanine, aspartate and glutamate metabolism; Glycine, serine and threonine metabolism; Pyruvate metabolism; Carbon fixation by Calvin cycle; Vitamin B6 metabolism; Nitrogen metabolism
